A KEGG organism pathway
Organism: Azoarcus sp. KH32C (Prokaryotes > Bacteria > Betaproteobacteria > Azoarcus)
Genes are placed on KEGG's reference pathway by orthology. The organism may not use every step.

Interactions and regulation (reference wiring, genes placed by orthology):
  btuR_cobO activates Cob(II)alamin by binding.
  Cobamide coenzyme activates mutB.
  Cobamide coenzyme binds argK.
  argK binds mutB.

Genes:
  btuR_cobO (AZKH_1024): cob(I)yrinic acid a,c-diamide adenosyltransferase [K00798; EC 2.5.1.17]
  argK (AZKH_4115): arginine/ornithine transport system ATPase [K07588; EC 3.6.5.-]
  mutB (AZKH_4116): methylmalonyl-CoA mutase [K01847; EC 5.4.99.2]
  metH (AZKH_4385): B12-dependent methionine synthase [K00548; EC 2.1.1.13]
  AZKH_p0164: hypothetical protein [K00548; EC 2.1.1.13]

The pathway described above: Cobalamin transport and metabolism - Azoarcus sp. KH32C
KEGG pathway aza04980
Class: Organismal Systems > Digestive system
